# RNA polymerase - Escherichia coli ATCC 8739
KEGG pathway ecl03020
Organism: Escherichia coli ATCC 8739 (Prokaryotes > Bacteria > Enterobacteria > Escherichia)
Projected from a reference pathway through KEGG orthologs, so not all of it need apply to this organism.
Class: Genetic Information Processing > Transcription

Genes:
  EcolC_4038: DNA-directed RNA polymerase, beta subunit [K03043; EC 2.7.7.6]
  EcolC_4037: DNA-directed RNA polymerase, beta' subunit [K03046; EC 2.7.7.6]
  EcolC_0418: DNA-directed RNA polymerase, alpha subunit [K03040; EC 2.7.7.6]
  EcolC_0062: DNA-directed RNA polymerase, omega subunit [K03060; EC 2.7.7.6]
